Cardiolipin Biosynthesis CL(a-13:0/i-16:0/18:2(9Z,11Z)/i-15:0) (SMP0046554, PW047460)

Organism: Homo sapiens
Category: Disease

Description
Cardiolipin (CL) is an important component of the inner mitochondrial membrane where it constitutes about 20% of the total lipid composition. It is essential for the optimal function of numerous enzymes that are involved in mitochondrial energy metabolism. (Wikipedia) Cardiolipin biosynthesis occurs mainly in the mitochondria, but there also exists an alternative synthesis route for CDP-diacylglycerol that takes place in the endoplasmic reticulum. This second route may supplement this pathway. All membrane-localized enzymes are coloured dark green in the image. First, dihydroxyacetone phosphate (or glycerone phosphate) from glycolysis is used by the cytosolic enzyme glycerol-3-phosphate dehydrogenase [NAD(+)] to synthesize sn-glycerol 3-phosphate. Second, the mitochondrial outer membrane enzyme glycerol-3-phosphate acyltransferase esterifies an acyl-group to the sn-1 position of sn-glycerol 3-phosphate to form 1-acyl-sn-glycerol 3-phosphate (lysophosphatidic acid or LPA). Third, the enzyme 1-acyl-sn-glycerol-3-phosphate acyltransferase converts LPA into phosphatidic acid (PA or 1,2-diacyl-sn-glycerol 3-phosphate) by esterifying an acyl-group to the sn-2 position of the glycerol backbone. PA is then transferred to the inner mitochondrial membrane to continue cardiolipin synthesis. Fourth, magnesium-dependent phosphatidate cytidylyltransferase catalyzes the conversion of PA into CDP-diacylglycerol. Fifth, CDP-diacylglycerol--glycerol-3-phosphate 3-phosphatidyltransferase synthesizes phosphatidylglycerophosphate (PGP). Sixth, phosphatidylglycerophosphatase and protein-tyrosine phosphatase dephosphorylates PGP to form phosphatidylglycerol (PG). Last, cardiolipin synthase catalyzes the synthesis of cardiolipin by transferring a phosphatidyl group from a second CDP-diacylglycerol to PG. It requires a divalent metal cation cofactor. Newly synthesized cardiolipins undergo remodeling, a process carried out by the enzyme tafazzin. A mutated tafazzin gene disrupts this post-synthetic remodeling and causes Barth syndrome (BTHS), an X-linked human disease (PMID: 16973164). BTHS patients seem to lack acyl specificity and consequently, many potential cardiolipin species can exist (PMID: 16226238).

Reactions and transport
1. NADH + Dihydroxyacetone phosphate + Hydrogen Ion => NAD + Glycerol 3-phosphate; catalysed by Glycerol-3-phosphate dehydrogenase [NAD(+)], cytoplasmic (GPD1)
2. Anteisotridecanoyl-CoA + Glycerol 3-phosphate => Coenzyme A + LPA(a-13:0/0:0); catalysed by Glycerol-3-phosphate acyltransferase 1, mitochondrial (GPAM)
3. Isohexadecanoyl-CoA + LPA(a-13:0/0:0) => Coenzyme A + PA(a-13:0/i-16:0); catalysed by 1-acyl-sn-glycerol-3-phosphate acyltransferase epsilon (AGPAT5)
4. Cytidine triphosphate + PA(a-13:0/i-16:0) => CDP-DG(a-13:0/i-16:0) + Pyrophosphate; catalysed by Phosphatidate cytidylyltransferase 2 (CDS2); EC 2.7.7.41
5. CDP-DG(a-13:0/i-16:0) + Glycerol 3-phosphate => Cytidine monophosphate + PGP(a-13:0/i-16:0); catalysed by CDP-diacylglycerol--glycerol-3-phosphate 3-phosphatidyltransferase, mitochondrial (PGS1); EC 2.7.8.5
6. Water + PGP(a-13:0/i-16:0) => Phosphate + PG(a-13:0/i-16:0); catalysed by Phosphatidylglycerophosphatase and protein-tyrosine phosphatase 1 (PTPMT1)
7. CDP-DG(18:2(9Z,11Z)/i-15:0) + PG(a-13:0/i-16:0) => Cytidine monophosphate + CL(a-13:0/i-16:0/18:2(9Z,11Z)/i-15:0); catalysed by Cardiolipin synthase (CRLS1)

Linked pathways
Glycolysis via Dihydroxyacetone phosphate

Proteins
Phosphatidate cytidylyltransferase 2 (CDS2, O95674); Cardiolipin synthase (CRLS1, Q9UJA2); CDP-diacylglycerol--glycerol-3-phosphate 3-phosphatidyltransferase, mitochondrial (PGS1, Q32NB8); Glycerol-3-phosphate acyltransferase 1, mitochondrial (GPAM, Q9HCL2); Glycerol-3-phosphate dehydrogenase [NAD(+)], cytoplasmic (GPD1, P21695); Phosphatidylglycerophosphatase and protein-tyrosine phosphatase 1 (PTPMT1, Q8WUK0); 1-acyl-sn-glycerol-3-phosphate acyltransferase epsilon (AGPAT5, Q9NUQ2)

Metabolites
Anteisotridecanoyl-CoA; CDP-DG(18:2(9Z,11Z)/i-15:0); CDP-DG(a-13:0/i-16:0); CL(a-13:0/i-16:0/18:2(9Z,11Z)/i-15:0); Coenzyme A; Cytidine monophosphate; Cytidine triphosphate; Dihydroxyacetone phosphate; Glycerol 3-phosphate; Hydrogen Ion; Isohexadecanoyl-CoA; LPA(a-13:0/0:0); NAD; NADH; PA(a-13:0/i-16:0); PG(a-13:0/i-16:0); PGP(a-13:0/i-16:0); Phosphate; Pyrophosphate; Water

References
PMID 16678169, PMID 21173190, PMID 22409430, PMID 18238778, PMID 16460752, PMID 24549054, PMID 7772607, PMID 14702039, PMID 17974005